One subsystem of iRhto1108C (ranaabarghout/kinGEMs), a genome-scale metabolic model of an organism or community that the file does not name: 13 reactions and 13 genes.
The model file names no subsystems; reactions are grouped by the subsystem or pathway that their identifiers have in BiGG, VMH, KEGG or MetaCyc, so a group may be only a fragment of its pathway.

1. 5,10-methylenetetrahydrofolate reductase (NADPH), EC 1.5.1.20
   H+ + 5,10-methylenetetrahydrofolate + NADPH => 5-methyltetrahydrofolate + NADP(+)  (cytoplasm)
   Genes: MET12 and MET13
   Note: Coradetti2018 reported that MET12 and MET13 mutant were both methionine auxotrophic thus suggest the gpr of rt7115 and rt0876

2. methylenetetrahydrofolate dehydrogenase (NADP), EC 1.5.1.5
   5,10-methylenetetrahydrofolate + NADP(+) <=> 5,10-methenyl-THF + NADPH  (cytoplasm)
   Genes: unknown gene

3. methenyltetrahydrofolate cyclohydrolase, EC 1.5.1.5
   H2O + 5,10-methenyl-THF <=> 10-formyl-THF + H+  (cytoplasm)
   Genes: unknown gene
   Note: gapfill reaction, gpr consists of mitochondrial C-1 THF synthase

4. formate-tetrahydrofolate ligase, EC 1.5.1.5
   ATP + formate + THF <=> 10-formyl-THF + ADP + phosphate  (cytoplasm)
   Genes: unknown gene
   Evidence: PMID 8464869
   Note: Irreversible. Found in S. cerevisiae responsible for 10fthf cofactor recovery for adenine and histidine biosynthesis. PubMed 8464869.

5. 5-formethyltetrahydrofolate cyclo-ligase, EC 6.3.3.2
   5-formyltetrahydrofolic acid + ATP => ADP + 5,10-methenyl-THF + phosphate  (cytoplasm)
   Genes: FAU1

6. alkaline phosphatase (dihydroneopterin), EC 3.1.3.1
   7,8-dihydroneopterin 3'-triphosphate + 3 H2O => 7,8-dihydroneopterin + 2 H+ + 3 phosphate  (cytoplasm)
   Genes: PHO8 or rt3253

7. dihydropteroate synthase, EC 2.5.1.15
   (2-amino-4-hydroxy-7,8-dihydropteridin-6-yl)methyl trihydrogen diphosphate + 4-aminobenzoate => 7,8-dihydropteroate + diphosphate  (mitochondrion)
   Genes: FOL1

8. formate-tetrahydrofolate ligase, EC 1.5.1.5
   ATP + formate + THF <=> 10-formyl-THF + ADP + phosphate  (mitochondrion)
   Genes: MIS1

9. methenyltetrahydrofolate cyclohydrolase, EC 3.5.4.9
   H2O + 5,10-methenyl-THF <=> 10-formyl-THF + H+  (mitochondrion)
   Genes: MIS1

10. glycine cleavage system, EC 1.4.4.2
   L-glycine + NAD + THF <=> carbon dioxide + 5,10-methylenetetrahydrofolate + NADH + ammonium  (mitochondrion)
   Genes: GCV3 and GCV1 and LPD1 and GCV2

11. methylenetetrahydrofolate dehydrogenase (NADP), EC 1.5.1.5
   5,10-methylenetetrahydrofolate + NADP(+) <=> 5,10-methenyl-THF + NADPH  (mitochondrion)
   Genes: MIS1

12. methylenetetrahydrofolate dehydrogenase (NAD), EC 1.5.1.15
   5,10-methylenetetrahydrofolate + NAD => 5,10-methenyl-THF + NADH  (cytoplasm)
   Genes: MTD1

13. tetrahydrofolate:L-glutamate gamma-ligase (ADP-forming), EC 6.3.2.17
   ATP + L-glutamate + THF <=> ADP + H+ + phosphate + 5,6,7,8-tetrahydrofolyl-L-glutamic acid  (cytoplasm)
   Genes: MET7

Genes: MET12, MET13, FAU1, PHO8, rt3253, FOL1, MIS1, GCV3, GCV1, LPD1, GCV2, MTD1, MET7

Subsystem: Folate Metabolism